Pathway: Lysine degradation - Rhodococcus sp. WB9
KEGG pathway rhwb00310
Organism: Rhodococcus sp. WB9 (Prokaryotes > Bacteria > Actinomycetota > Rhodococcus)
The steps and any description are KEGG's general ones. This genome's genes are matched to them by orthology.
Class: Metabolism > Amino acid metabolism

Lysine degradation, bacteria, L-lysine => glutarate => succinate/acetyl-CoA (module M00957, partly present)
Step 1: L-Lysine => 5-Aminopentanamide. L-Lysine + Oxygen <=> 5-Aminopentanamide + CO2 + H2O (R00449, EC 1.13.12.2). Catalysed by lysine 2-monooxygenase: FND50_00015.
Step 2: 5-Aminopentanamide => 5-Aminopentanoate. 5-Aminopentanamide + H2O <=> 5-Aminopentanoate + Ammonia (R02273, EC 3.5.1.30). Catalysed by 5-aminopentanamidase: FND50_00010.
Step 3: 5-Aminopentanoate <=> 5-Oxopentanoate. 5-Aminopentanoate + 2-Oxoglutarate <=> 5-Oxopentanoate + L-Glutamate (R02274, EC 2.6.1.48). Catalysed by 4-aminobutyrate aminotransferase / (S)-3-amino-2-methylpropionate transaminase / 5-aminovalerate transaminase: gabT (FND50_10325).
Step 4: 5-Oxopentanoate <=> Glutarate. 5-Oxopentanoate + NAD+ + H2O <=> Glutarate + NADH + H+ (R02401, EC 1.2.1.20). Catalysed by succinate-semialdehyde dehydrogenase / glutarate-semialdehyde dehydrogenase: FND50_01975, FND50_04930, FND50_10170, FND50_10315, FND50_20860, FND50_28130.
Step 5: Glutarate + 2-Oxoglutarate => (S)-2-Hydroxyglutarate + Succinate. Reaction R12216. No gene is listed for this step.
Step 6: (S)-2-Hydroxyglutarate => 2-Oxoglutarate. Reaction R12217. No gene is listed for this step.
Step 7: From the product of step 4: Glutarate => Glutaryl-CoA. Reaction R13035. No gene is listed for this step.
Step 8: Glutaryl-CoA => Crotonoyl-CoA. Glutaryl-CoA + Electron-transferring flavoprotein <=> Crotonoyl-CoA + Reduced electron-transferring flavoprotein + CO2 (R02488, EC 1.3.8.6). Catalysed by glutaryl-CoA dehydrogenase: FND50_29715.
Step 9: Crotonoyl-CoA => (S)-3-Hydroxybutanoyl-CoA. (S)-3-Hydroxybutanoyl-CoA <=> Crotonoyl-CoA + H2O (R03026, EC 4.2.1.17). Catalysed by enoyl-CoA hydratase: FND50_02705, FND50_14805, FND50_16985, FND50_26025; 3-hydroxyacyl-CoA dehydrogenase / enoyl-CoA hydratase / 3-hydroxybutyryl-CoA epimerase: FND50_03255, FND50_21130.
Step 10: (S)-3-Hydroxybutanoyl-CoA <=> Acetoacetyl-CoA. (S)-3-Hydroxybutanoyl-CoA + NAD+ <=> Acetoacetyl-CoA + NADH + H+ (R01975, EC 1.1.1.35). Catalysed by 3-hydroxyacyl-CoA dehydrogenase / enoyl-CoA hydratase / 3-hydroxybutyryl-CoA epimerase: FND50_03255, FND50_21130.
Step 11: Acetoacetyl-CoA => Acetyl-CoA. 2 Acetyl-CoA <=> CoA + Acetoacetyl-CoA (R00238, EC 2.3.1.9). Catalysed by acetyl-CoA C-acetyltransferase: FND50_01725, FND50_03250, FND50_06265, FND50_08735, FND50_08980, FND50_10780, FND50_11525, FND50_21135, FND50_24670, FND50_25585, FND50_26425, FND50_27540, FND50_30890, FND50_32630, FND50_32835, FND50_32845, FND50_35230, FND50_35610.

Further reactions
L-2-Aminoadipate 6-semialdehyde <=> L-2-Aminoadipate (R13037). Catalysed by L-aminoadipate-semialdehyde dehydrogenase: FND50_13920.
Enzyme N6-(dihydrolipoyl)lysine => Enzyme N6-(lipoyl)lysine. Enzyme N6-(dihydrolipoyl)lysine + NAD+ <=> Enzyme N6-(lipoyl)lysine + NADH + H+ (R07618, EC 1.8.1.4). Catalysed by dihydrolipoyl dehydrogenase: lpdA (FND50_28895), lpdA (FND50_32140), lpdA (FND50_34020), lpdA (FND50_35160).
(S)-5-Amino-3-oxohexanoic acid => Acetoacetate + L-3-Aminobutyryl-CoA. (S)-5-Amino-3-oxohexanoic acid + Acetyl-CoA <=> L-3-Aminobutyryl-CoA + Acetoacetate (R10564, EC 2.3.1.247). Catalysed by 3-keto-5-aminohexanoate cleavage enzyme: FND50_34755.
L-3-Aminobutyryl-CoA => Crotonoyl-CoA. L-3-Aminobutyryl-CoA <=> Crotonoyl-CoA + Ammonia (R03030, EC 4.3.1.14). Catalysed by 3-aminobutyryl-CoA ammonia-lyase: FND50_09175.
(2R,5S)-2,5-Diaminohexanoate <=> 2-Amino-5-oxohexanoate. (2R,5S)-2,5-Diaminohexanoate + H2O + NAD+ <=> 2-Amino-5-oxohexanoate + Ammonia + NADH + H+ (R04687, EC 1.4.1.12). Catalysed by 2,4-diaminopentanoate dehydrogenase: FND50_35120.
(2R,5S)-2,5-Diaminohexanoate <=> 2-Amino-5-oxohexanoate. (2R,5S)-2,5-Diaminohexanoate + H2O + NADP+ <=> 2-Amino-5-oxohexanoate + Ammonia + NADPH + H+ (R04688, EC 1.4.1.12). Catalysed by 2,4-diaminopentanoate dehydrogenase: FND50_35120.
4-Trimethylammoniobutanal => 4-Trimethylammoniobutanoate. 4-Trimethylammoniobutanal + NAD+ + H2O <=> 4-Trimethylammoniobutanoate + NADH + H+ (R03283, EC 1.2.1.3). Catalysed by aldehyde dehydrogenase (NAD+): FND50_06165, FND50_08645, FND50_17015, FND50_21585, FND50_32705, FND50_33410, FND50_33505, FND50_33510, FND50_33610.
